Model Exported from COBRA Toolbox (Robaina/cgem_galapagos): Glutathione metabolism
Organism: Prochlorococcus marinus subsp. pastoris str. CCMP1986
7 reactions and 12 genes.

- NADP+ + Isocitrate -> NADPH + CO2 + 2-Oxoglutarate + H+ in the cytoplasm. Isocitrate:NADP+ oxidoreductase, encoded by COBRAProtein518 [PMM1596].
- NADP+ + 2 Glutathione <-> NADPH + H+ + Glutathione disulfide in the cytoplasm. glutathione:NADP+ oxidoreductase, encoded by COBRAProtein217 [PMM0567].
- Hydrogen peroxide + 2 Glutathione -> 2 H2O + Glutathione disulfide in the cytoplasm. glutathione:hydrogen-peroxide oxidoreductase, encoded by COBRAProtein361 [PMM1006] and COBRAProtein24 [PMM0079] and COBRAProtein141 [PMM0345] and COBRAProtein309 [PMM0856] and COBRAProtein328 [PMM0903].
- H2O + Glutathione -> L-Glutamate + Cys-Gly in the cytoplasm. glutathione gamma-glutamylaminopeptidase, no gene assigned.
- H2O + Cys-Gly -> Glycine + L-Cysteine in the cytoplasm. L-cysteinylglycine dipeptidase, encoded by COBRAProtein358 [PMM0993] and COBRAProtein359 [PMM1002] and COBRAProtein452 [PMM1332] and COBRAProtein142 [PMM0356].
- ATP + Glycine + gamma-L-Glutamyl-L-cysteine -> ADP + Orthophosphate + Glutathione in the cytoplasm. gamma-L-glutamyl-L-cysteine:glycine ligase, encoded by COBRAProtein70 [PMM0178].
- ATP + L-Glutamate + L-Cysteine -> ADP + Orthophosphate + gamma-L-Glutamyl-L-cysteine in the cytoplasm. L-glutamate:L-cysteine gamma-ligase (ADP-forming), no gene assigned.